One subsystem of 378_genome (pavan-kumar-s/community_modelling), a genome-scale metabolic model of an organism or community that the file does not name: 12 reactions and 2 genes.

reaction | equation | compartment | EC | gene rule | PMID
Adenosine:phosphate alpha-D-ribosyltransferase | Phosphate + Adenosine <-> Adenine + Ribose 1-phosphate | cytosol | 2.4.2.1 | NODE_1_858311_858991 | -
Deoxyadenosine:orthophosphate ribosyltransferase | Phosphate + Deoxyadenosine <-> Adenine + deoxyribose-1-phosphate | cytosol | 2.4.2.1 | NODE_1_858311_858991 | -
Deoxyguanosine:orthophosphate ribosyltransferase | Phosphate + Deoxyguanosine <-> Guanine + deoxyribose-1-phosphate | cytosol | 2.4.2.1 | NODE_1_858311_858991 | -
guanosine:phosphate alpha-D-ribosyltransferase | Phosphate + Guanosine <-> Ribose 1-phosphate + Guanine | cytosol | 2.4.2.1 | NODE_1_858311_858991 | -
inosine:phosphate alpha-D-ribosyltransferase | Phosphate + Inosine <-> Ribose 1-phosphate + HYXN | cytosol | 2.4.2.1 | NODE_1_858311_858991 | -
Deoxyinosine:orthophosphate ribosyltransferase | Phosphate + Deoxyinosine <-> HYXN + deoxyribose-1-phosphate | cytosol | 2.4.2.1 | NODE_1_858311_858991 | -
deoxyuridine:orthophosphate 2-deoxy-D-ribosyltransferase | Phosphate + Deoxyuridine <-> Uracil + deoxyribose-1-phosphate | cytosol | 2.4.2.1 | NODE_1_858311_858991 | -
purine-nucleoside:phosphate ribosyltransferase | Phosphate + Nebularine <-> Ribose 1-phosphate + Purine | cytosol | 2.4.2.1 | NODE_1_858311_858991 | -
Chorismate pyruvatemutase | Chorismate -> Prephenate | cytosol | 5.4.99.5 | NODE_1_1198132_1198902 | -
N-Ribosylnicotinamide:orthophosphate ribosyltransferase | Phosphate + N-Ribosylnicotinamide -> H+ + Ribose 1-phosphate + Nicotinamide | cytosol | 2.4.2.1 | NODE_1_858311_858991 | -
Nicotinate D-ribonucleoside:orthophosphate ribosyltransferase | Phosphate + Nicotinate D-ribonucleoside -> H+ + Ribose 1-phosphate + Niacin | cytosol | 2.4.2.1 | NODE_1_858311_858991 | -
Xanthosine:orthophosphate ribosyltransferase | Phosphate + Xanthosine -> Ribose 1-phosphate + XAN | cytosol | 2.4.2.1 | NODE_1_858311_858991 | -

Genes: NODE_1_858311_858991, NODE_1_1198132_1198902

Subsystem: salinosporamide A biosynthesis